One subsystem of Lactobacillus aviarius strain UMNLAv11 (Tjmoutinho/Lactobacillus), a genome-scale metabolic model of Ligilactobacillus aviarius: 8 reactions and 7 genes.
The model file names no subsystems; reactions are grouped by the subsystem or pathway that their identifiers have in BiGG, VMH, KEGG or MetaCyc, so a group may be only a fragment of its pathway.

reaction | equation | compartment | EC | gene rule | PMID
sn-Glycero-3-phosphocholine glycerophosphohydrolase | H2O + Glycerophosphocholine -> H+ + Glycerol-3-phosphate + Choline | cytosol | 3.1.4.2, 3.1.4.46 | 1606__SBML_DOT;SBML_DOT__peg_._918 | -
sn-Glycerol-3-phosphate:NADP+ 2-oxidoreductase | NADP + Glycerol-3-phosphate <-> NADPH + H+ + Glycerone-phosphate | cytosol | 1.1.1.94 | 1606__SBML_DOT;SBML_DOT__peg_._1075 or 1606__SBML_DOT;SBML_DOT__peg_._1075 | -
sn-Glycerol-3-phosphate:NAD+ 2-oxidoreductase | NAD + Glycerol-3-phosphate <-> NADH + H+ + Glycerone-phosphate | cytosol | 1.1.1.8, 1.1.1.94 | 1606__SBML_DOT;SBML_DOT__peg_._1075 or 1606__SBML_DOT;SBML_DOT__peg_._1075 | -
sn-Glycero-3-phosphoethanolamine glycerophosphohydrolase | H2O + Glycerophosphoethanolamine <-> H+ + Glycerol-3-phosphate + Aminoethanol | cytosol | 3.1.4.2, 3.1.4.46 | 1606__SBML_DOT;SBML_DOT__peg_._918 | -
CTP:sn-glycerol-3-phosphate cytidylyltransferase | CTP + Glycerol-3-phosphate <-> PPi + CDPglycerol | cytosol | 2.7.7.39 | 1606__SBML_DOT;SBML_DOT__peg_._1128 or 1606__SBML_DOT;SBML_DOT__peg_._1285 | -
ethanolamine ammonia-lyase (acetaldehyde-forming) | Aminoethanol <-> NH3 + Acetaldehyde | cytosol | 4.3.1.7 | 1606__SBML_DOT;SBML_DOT__peg_._300 | -
ATP:choline phosphotransferase | ATP + Choline <-> ADP + H+ + Phosphocholine | cytosol | 2.7.1.32 | 1606__SBML_DOT;SBML_DOT__peg_._640 | -
CTP:ethanolamine-phosphate cytidylyltransferase | CTP + Phosphoethanolamine <-> PPi + CDPethanolamine | cytosol | 2.7.7.14 | 1606__SBML_DOT;SBML_DOT__peg_._1431 | -

Subsystem: Glycerophospholipid metabolism